Pathway: Citrate cycle (TCA cycle) - Amycolatopsis sp. CA-230715
KEGG pathway amyz00020
Organism: Amycolatopsis sp. CA-230715 (Prokaryotes > Bacteria > Actinomycetota > Amycolatopsis)
Derived from the reference map by orthology, which does not show that the pathway is active here.
Only part of this genome's gene assignments is listed here.
Class: Metabolism > Carbohydrate metabolism

Citrate cycle, second carbon oxidation, 2-oxoglutarate => oxaloacetate (module M00011, complete in this genome):
(1) 2-Oxoglutarate + Enzyme N6-(lipoyl)lysine => [Dihydrolipoyllysine-residue succinyltransferase] S-succinyldihydrolipoyllysine. 2-Oxoglutarate + Thiamin diphosphate <=> 3-Carboxy-1-hydroxypropyl-ThPP + CO2 (R00621, EC 1.2.4.2). Catalysed by multifunctional 2-oxoglutarate metabolism enzyme: kgd (HUW46_05744). Then: 3-Carboxy-1-hydroxypropyl-ThPP + Enzyme N6-(lipoyl)lysine <=> [Dihydrolipoyllysine-residue succinyltransferase] S-succinyldihydrolipoyllysine + Thiamin diphosphate (R03316, EC 1.2.4.2). Catalysed by multifunctional 2-oxoglutarate metabolism enzyme: kgd. Alternatively: 2-Oxoglutarate + Enzyme N6-(lipoyl)lysine <=> [Dihydrolipoyllysine-residue succinyltransferase] S-succinyldihydrolipoyllysine + CO2 (R01700, EC 1.2.4.2). Catalysed by multifunctional 2-oxoglutarate metabolism enzyme: kgd.
(2) [Dihydrolipoyllysine-residue succinyltransferase] S-succinyldihydrolipoyllysine <=> Succinyl-CoA + Enzyme N6-(dihydrolipoyl)lysine. Succinyl-CoA + Enzyme N6-(dihydrolipoyl)lysine <=> CoA + [Dihydrolipoyllysine-residue succinyltransferase] S-succinyldihydrolipoyllysine (R02570, EC 2.3.1.61). Catalysed by multifunctional 2-oxoglutarate metabolism enzyme: kgd.
(3) Enzyme N6-(dihydrolipoyl)lysine <=> Enzyme N6-(lipoyl)lysine. Enzyme N6-(dihydrolipoyl)lysine + NAD+ <=> Enzyme N6-(lipoyl)lysine + NADH + H+ (R07618, EC 1.8.1.4). Catalysed by dihydrolipoyl dehydrogenase: pdhD (HUW46_06599), lpdC (HUW46_06826).
Alternative to steps 1-2: 2-Oxoglutarate <=> Succinyl-CoA. 2 Reduced ferredoxin + Succinyl-CoA + CO2 + 2 H+ <=> 2 Oxidized ferredoxin + 2-Oxoglutarate + CoA (R01197, EC 1.2.7.11, 1.2.7.3). Catalysed by 2-oxoglutarate/2-oxoacid ferredoxin oxidoreductase subunit alpha: korA (HUW46_03230); 2-oxoglutarate/2-oxoacid ferredoxin oxidoreductase subunit beta: korB (HUW46_03231).
(4) Succinyl-CoA <=> Succinate. ATP + Succinate + CoA <=> ADP + Orthophosphate + Succinyl-CoA (R00405, EC 6.2.1.5). Catalysed by succinyl-CoA synthetase alpha subunit: sucD_1 (HUW46_02957), sucD_2 (HUW46_08742); succinyl-CoA synthetase beta subunit: sucC_1 (HUW46_02958), sucC_2 (HUW46_08741).
(5) Succinate <=> Fumarate. Quinone + Succinate <=> Hydroquinone + Fumarate (R02164, EC 1.3.5.1). Catalysed by succinate dehydrogenase flavoprotein subunit: sdhA_1 (HUW46_01032), sdhA_2 (HUW46_02854); succinate dehydrogenase cytochrome b subunit: sdhC (HUW46_02852).
(6) Fumarate <=> (S)-Malate. (S)-Malate <=> Fumarate + H2O (R01082, EC 4.2.1.2). Catalysed by fumarate hydratase, class I: fumA (HUW46_00845); fumarate hydratase, class II: fumC (HUW46_05597).
(7) (S)-Malate <=> Oxaloacetate. (S)-Malate + NAD+ <=> Oxaloacetate + NADH + H+ (R00342, EC 1.1.1.37). Catalysed by malate dehydrogenase: mdh_2 (HUW46_08448).

Citrate cycle, first carbon oxidation, oxaloacetate => 2-oxoglutarate (module M00010, complete in this genome):
(1) Oxaloacetate + Acetyl-CoA <=> Citrate. Citrate + CoA <=> Acetyl-CoA + H2O + Oxaloacetate (R00351, EC 2.3.3.1, 2.3.3.5). Catalysed by citrate synthase: citZ (HUW46_00313), citA_1 (HUW46_00314), citA_2 (HUW46_05164), gltA2 (HUW46_05201); 2-methylcitrate synthase: gltA1 (HUW46_01884).
(2) Citrate <=> Isocitrate. Citrate <=> cis-Aconitate + H2O (R01325, EC 4.2.1.3). Catalysed by aconitate hydratase A / 2-methylisocitrate dehydratase: acnA (HUW46_08952). Then: Isocitrate <=> cis-Aconitate + H2O (R01900, EC 4.2.1.3). Catalysed by aconitate hydratase A / 2-methylisocitrate dehydratase: acnA. Alternatively: Citrate <=> Isocitrate (R01324, EC 4.2.1.3). Catalysed by aconitate hydratase A / 2-methylisocitrate dehydratase: acnA.
(3) Isocitrate => 2-Oxoglutarate. Isocitrate + NADP+ <=> Oxalosuccinate + NADPH + H+ (R01899, EC 1.1.1.42). Catalysed by isocitrate dehydrogenase: icd (HUW46_02880). Then: Oxalosuccinate <=> 2-Oxoglutarate + CO2 (R00268, EC 1.1.1.42). Catalysed by isocitrate dehydrogenase: icd. Alternatively: Isocitrate + NADP+ <=> 2-Oxoglutarate + CO2 + NADPH + H+ (R00267, EC 1.1.1.42). Catalysed by isocitrate dehydrogenase: icd.

Pyruvate oxidation, pyruvate => acetyl-CoA (module M00307, complete in this genome):
(1) Pyruvate + Thiamin diphosphate => 2-(alpha-Hydroxyethyl)thiamine diphosphate. Pyruvate + Thiamin diphosphate <=> 2-(alpha-Hydroxyethyl)thiamine diphosphate + CO2 (R00014, EC 1.2.4.1). Catalysed by pyruvate dehydrogenase E1 component: aceE_1 (HUW46_00109), aceE_2 (HUW46_06541).
(2) 2-(alpha-Hydroxyethyl)thiamine diphosphate + Enzyme N6-(lipoyl)lysine <=> [Dihydrolipoyllysine-residue acetyltransferase] S-acetyldihydrolipoyllysine + Thiamin diphosphate (R03270, EC 1.2.4.1). Catalysed by pyruvate dehydrogenase E1 component: aceE_1, aceE_2.
(3) [Dihydrolipoyllysine-residue acetyltransferase] S-acetyldihydrolipoyllysine <=> Acetyl-CoA + Enzyme N6-(dihydrolipoyl)lysine. Acetyl-CoA + Enzyme N6-(dihydrolipoyl)lysine <=> CoA + [Dihydrolipoyllysine-residue acetyltransferase] S-acetyldihydrolipoyllysine (R02569, EC 2.3.1.12). Catalysed by pyruvate dehydrogenase E2 component (dihydrolipoyllysine-residue acetyltransferase): aceF (HUW46_06598).
Alternative to steps 1-3: Pyruvate => Acetyl-CoA. Pyruvate + CoA + NAD+ <=> Acetyl-CoA + CO2 + NADH + H+ (R00209, EC 1.2.1.104). Catalysed by pyruvate dehydrogenase E1 component: aceE_1, aceE_2; dihydrolipoyl dehydrogenase: pdhD, lpdC; pyruvate dehydrogenase E2 component (dihydrolipoyllysine-residue acetyltransferase): aceF. Alternatively: 2 Reduced ferredoxin + Acetyl-CoA + CO2 + 2 H+ <=> 2 Oxidized ferredoxin + Pyruvate + CoA (R01196, EC 1.2.7.1, 1.2.7.11). Catalysed by pyruvate ferredoxin oxidoreductase alpha subunit: porA (HUW46_01358); pyruvate ferredoxin oxidoreductase beta subunit: porB (HUW46_01357); 2-oxoglutarate/2-oxoacid ferredoxin oxidoreductase subunit alpha: korA; 2-oxoglutarate/2-oxoacid ferredoxin oxidoreductase subunit beta: korB; 2-oxoisovalerate/pyruvate ferredoxin oxidoreductase gamma subunit: porC (HUW46_01359).
(4) Enzyme N6-(dihydrolipoyl)lysine <=> Enzyme N6-(lipoyl)lysine. Reaction R07618 (pdhD, lpdC), as in step 3 of module M00011.

Further reactions:
Oxaloacetate => Phosphoenolpyruvate. GTP + Oxaloacetate <=> GDP + Phosphoenolpyruvate + CO2 (R00431, EC 4.1.1.32). Catalysed by phosphoenolpyruvate carboxykinase (GTP): pckG (HUW46_04006).
Oxaloacetate => Phosphoenolpyruvate. ITP + Oxaloacetate <=> IDP + Phosphoenolpyruvate + CO2 (R00726, EC 4.1.1.32). Catalysed by phosphoenolpyruvate carboxykinase (GTP): pckG.
Pyruvate => Oxaloacetate. ATP + Pyruvate + HCO3- <=> ADP + Orthophosphate + Oxaloacetate (R00344, EC 6.4.1.1). Catalysed by pyruvate carboxylase: mhpE (HUW46_06269).

Modules complete in this genome:
Citrate cycle, first carbon oxidation, oxaloacetate => 2-oxoglutarate (M00010)
Citrate cycle, second carbon oxidation, 2-oxoglutarate => oxaloacetate (M00011)
Gluconeogenesis, oxaloacetate => fructose-6P (M00003)
Pyruvate oxidation, pyruvate => acetyl-CoA (M00307)
Methylcitrate cycle (M00982)
